Folate Metabolism in Escherichia coli str. K-12 substr. MG1655
Subsystem of model_WT_Acetone_iML1515 (anicetdji/metabolic-modelling), a genome-scale metabolic model of Escherichia coli str. K-12 substr. MG1655. It holds 9 reactions and 10 genes.
The model file names no subsystems; reactions are grouped by the subsystem or pathway that their identifiers have in BiGG, VMH, KEGG or MetaCyc, so a group may be only a fragment of its pathway.

1. Glycolaldehyde dehydrogenase, EC 1.2.1.21
   Glycolaldehyde + H2O + NAD+ => Glycolate + 2 H+ + NADH  (cytosol)
   Genes: aldA

2. Aminomethyltransferase, EC 2.1.2.10
   5-Formyltetrahydrofolate + H+ => H2O + 5,10-Methenyltetrahydrofolate  (cytosol)
   Genes: fau

3. Methenyltetrahydrofolate cyclohydrolase, EC 1.5.1.15, 3.5.4.9
   H2O + 5,10-Methenyltetrahydrofolate <=> 10-Formyltetrahydrofolate + H+  (cytosol)
   Genes: folD

4. Formyltetrahydrofolate deformylase, EC 3.5.1.10
   10-Formyltetrahydrofolate + H2O => Formate + H+ + 5,6,7,8-Tetrahydrofolate  (cytosol)
   Genes: purU

5. Formate-tetrahydrofolate ligase, EC 6.3.4.3
   ATP + Formate + 5,6,7,8-Tetrahydrofolate => 10-Formyltetrahydrofolate + ADP + Phosphate  (cytosol)

6. Glycine Cleavage System, EC 1.4.4.2, 1.8.1.4, 2.1.2.10
   Glycine + NAD+ + 5,6,7,8-Tetrahydrofolate => CO2 + 5,10-Methylenetetrahydrofolate + NADH + Ammonium  (cytosol)
   Genes: gcvH and gcvP and lpd and gcvT

7. Methylenetetrahydrofolate dehydrogenase (NADP), EC 1.5.1.5
   5,10-Methylenetetrahydrofolate + NADP+ <=> 5,10-Methenyltetrahydrofolate + NADPH  (cytosol)
   Genes: folD

8. Tetrahydrofolate aminomethyltransferase, EC 2.1.2.10
   H2O + 5,10-Methenyltetrahydrofolate => 5-Formyltetrahydrofolate + H+  (cytosol)
   Genes: glyA

9. 5,10-methylenetetrahydrofolate reductase (NADH), EC 1.5.1.20
   2 H+ + 5,10-Methylenetetrahydrofolate + NADH => 5-Methyltetrahydrofolate + NAD+  (cytosol)
   Genes: metF

Genes: fau, purU, aldA, gcvH, gcvP, lpd, gcvT, folD, metF, glyA